One subsystem of Lactobacillus rhamnosus strain 4B15 (Tjmoutinho/Lactobacillus), a genome-scale metabolic model of Lacticaseibacillus rhamnosus: 3 reactions and 3 genes.
The model file names no subsystems; reactions are grouped by the subsystem or pathway that their identifiers have in BiGG, VMH, KEGG or MetaCyc, so a group may be only a fragment of its pathway.

- NAD + trans-3-Chloro-2-propene-1-ol ⇌ NADH + H+ + 3-Chloroallyl aldehyde in the cytosol. trans-3-Chloro-2-propene-1-ol:NAD+ oxidoreductase (EC 1.1.1.1), encoded by 47715_._288_._peg_._1740 or 47715_._288_._peg_._654.
- NAD + cis-3-Chloro-2-propene-1-ol ⇌ NADH + H+ + cis-3-Chloroallyl aldehyde in the cytosol. cis-3-Chloro-2-propene-1-ol:NAD+ oxidoreductase (EC 1.1.1.1), encoded by 47715_._288_._peg_._1740 or 47715_._288_._peg_._654.
- H2O + Dichloromethane ⇌ Formaldehyde + 2 H+ + 2 Cl- in the cytosol. dichloromethane chloride-lyase (adding H2O; chloride-hydrolysing; formaldehyde-forming) (EC 4.5.1.3), encoded by 47715_._288_._peg_._561.

Subsystem: Chloroalkane and chloroalkene degradation